# Cysteine and methionine metabolism - Mannheimia varigena USDA-ARS-USMARC-1296
KEGG pathway mvi00270
Organism: Mannheimia varigena USDA-ARS-USMARC-1296 (Prokaryotes > Bacteria > other Gammaproteobacteria > Mannheimia)
Derived from the reference map by orthology, which does not show that the pathway is active here.
Class: Metabolism > Amino acid metabolism

[Methionine biosynthesis, aspartate => homoserine => methionine (module M00017, complete in this genome)]
Step 1: L-Aspartate => 4-Phospho-L-aspartate. ATP + L-Aspartate <=> ADP + 4-Phospho-L-aspartate (R00480, EC 2.7.2.4). Catalysed by aspartate kinase: X808_11510; bifunctional aspartokinase / homoserine dehydrogenase 1: X808_15770.
Step 2: 4-Phospho-L-aspartate => L-Aspartate 4-semialdehyde. L-Aspartate 4-semialdehyde + Orthophosphate + NADP+ <=> 4-Phospho-L-aspartate + NADPH + H+ (R02291, EC 1.2.1.11). Catalysed by aspartate-semialdehyde dehydrogenase: X808_13370.
Step 3: L-Aspartate 4-semialdehyde <=> L-Homoserine. L-Homoserine + NAD+ <=> L-Aspartate 4-semialdehyde + NADH + H+ (R01773, EC 1.1.1.3). Catalysed by bifunctional aspartokinase / homoserine dehydrogenase 1: X808_15770. Alternatively: L-Homoserine + NADP+ <=> L-Aspartate 4-semialdehyde + NADPH + H+ (R01775, EC 1.1.1.3). Catalysed by bifunctional aspartokinase / homoserine dehydrogenase 1: X808_15770.
Step 4: L-Homoserine <=> O-Succinyl-L-homoserine. Succinyl-CoA + L-Homoserine <=> CoA + O-Succinyl-L-homoserine (R01777, EC 2.3.1.46). Catalysed by homoserine O-acetyltransferase/O-succinyltransferase: X808_12340.
Step 5: O-Succinyl-L-homoserine => L-Cystathionine. O-Succinyl-L-homoserine + L-Cysteine <=> L-Cystathionine + Succinate (R03260, EC 2.5.1.48). Catalysed by cystathionine gamma-synthase: X808_10460.
Step 6: From the product of step 3: L-Homoserine => O-Phospho-L-homoserine. ATP + L-Homoserine <=> ADP + O-Phospho-L-homoserine (R01771, EC 2.7.1.39). Catalysed by homoserine kinase: X808_15780.
Step 7: O-Phospho-L-homoserine => L-Cystathionine. Reaction R13363. No gene is listed for this step.
Step 8: L-Cystathionine => L-Homocysteine. L-Cystathionine + H2O <=> L-Homocysteine + Ammonia + Pyruvate (R01286, EC 4.4.1.13). Catalysed by cysteine-S-conjugate beta-lyase: X808_14280.
Step 9: L-Homocysteine => L-Methionine. 5-Methyltetrahydropteroyltri-L-glutamate + L-Homocysteine <=> Tetrahydropteroyltri-L-glutamate + L-Methionine (R04405, EC 2.1.1.14). Catalysed by 5-methyltetrahydropteroyltriglutamate--homocysteine methyltransferase: X808_5330.

[Cysteine biosynthesis, serine => cysteine (module M00021, complete in this genome)]
Step 1: L-Serine <=> O-Acetyl-L-serine. L-Serine + Acetyl-CoA <=> O-Acetyl-L-serine + CoA (R00586, EC 2.3.1.30). Catalysed by serine O-acetyltransferase: X808_18040.
Step 2: O-Acetyl-L-serine + Hydrogen sulfide => L-Cysteine. O-Acetyl-L-serine + Hydrogen sulfide <=> L-Cysteine + Acetate (R00897, EC 2.5.1.47). Catalysed by cysteine synthase: X808_15300.

[Cysteine biosynthesis, methionine => cysteine (module M00609, partly present)]
Step 1: L-Methionine => S-Adenosyl-L-methionine. Orthophosphate + Diphosphate + S-Adenosyl-L-methionine <=> ATP + L-Methionine + H2O (R00177, EC 2.5.1.6). Catalysed by S-adenosylmethionine synthetase: X808_6440.
Step 2: S-Adenosyl-L-methionine => S-Adenosyl-L-homocysteine. Reaction R10404. No gene is listed for this step.
Step 3: S-Adenosyl-L-homocysteine => S-Ribosyl-L-homocysteine. S-Adenosyl-L-homocysteine + H2O <=> S-Ribosyl-L-homocysteine + Adenine (R00194, EC 3.2.2.9). Catalysed by adenosylhomocysteine nucleosidase: X808_19560.
Step 4: S-Ribosyl-L-homocysteine => L-Homocysteine. S-Ribosyl-L-homocysteine <=> (S)-4,5-Dihydroxypentane-2,3-dione + L-Homocysteine (R01291, EC 4.4.1.21). Catalysed by S-ribosylhomocysteine lyase: X808_16710.
Step 5: L-Homocysteine => L-Cystathionine. Reaction R10305. No gene is listed for this step.
Step 6: L-Cystathionine <=> L-Cysteine. Reaction R01001. No gene is listed for this step.

[Further reactions]
* 5'-Methylthioadenosine => 5-Methylthio-D-ribose. 5'-Methylthioadenosine + H2O <=> Adenine + 5-Methylthio-D-ribose (R01401, EC 3.2.2.9). Catalysed by adenosylhomocysteine nucleosidase: X808_19560.
* 5'-Methylthioadenosine => S-Methyl-5-thio-D-ribose 1-phosphate. 5'-Methylthioadenosine + Orthophosphate <=> Adenine + S-Methyl-5-thio-D-ribose 1-phosphate (R01402, EC 2.4.2.28). Catalysed by purine-nucleoside/S-methyl-5'-thioadenosine phosphorylase / adenosine deaminase: X808_11160.
* S-Adenosyl-L-homocysteine => L-Homocysteine. S-Adenosyl-L-homocysteine + H2O <=> Adenosine + L-Homocysteine (R00192, EC 3.13.2.1). Catalysed by adenosylhomocysteinase: X808_4870.
* L-Homoserine => O-Acetyl-L-homoserine. Acetyl-CoA + L-Homoserine <=> CoA + O-Acetyl-L-homoserine (R01776, EC 2.3.1.31). Catalysed by homoserine O-acetyltransferase/O-succinyltransferase: X808_12340.
* O-Acetyl-L-homoserine => L-Homocysteine. O-Acetyl-L-homoserine + Thiosulfate + Thioredoxin + H+ <=> L-Homocysteine + Sulfite + Thioredoxin disulfide + Acetate (R02026). Catalysed by cystathionine gamma-synthase: X808_10460.
* O-Acetyl-L-homoserine => L-Cystathionine. O-Acetyl-L-homoserine + L-Cysteine <=> L-Cystathionine + Acetate (R03217, EC 2.5.1.48). Catalysed by cystathionine gamma-synthase: X808_10460.
* O-Succinyl-L-homoserine => 2-Oxobutanoate. O-Succinyl-L-homoserine + H2O <=> 2-Oxobutanoate + Succinate + Ammonia (R00999, EC 2.5.1.48). Catalysed by cystathionine gamma-synthase: X808_10460.
* 2-Oxobutanoate <=> (S)-2-Aminobutanoate. (S)-2-Aminobutanoate + 2-Oxoglutarate <=> 2-Oxobutanoate + L-Glutamate (R10991, EC 2.6.1.42). Catalysed by branched-chain amino acid aminotransferase: X808_5940.
* (S)-2-Aminobutanoate => gamma-L-Glutamyl-L-2-aminobutyrate. ATP + L-Glutamate + (S)-2-Aminobutanoate <=> ADP + Orthophosphate + gamma-L-Glutamyl-L-2-aminobutyrate (R10993, EC 6.3.2.2). Catalysed by glutamate---cysteine ligase: X808_18210.
* O-Succinyl-L-homoserine => L-Homocysteine. O-Succinyl-L-homoserine + Hydrogen sulfide <=> L-Homocysteine + Succinate (R01288, EC 2.5.1.48). Catalysed by cystathionine gamma-synthase: X808_10460.
* L-Cysteine <=> Pyruvate. L-Cysteine + H2O <=> Hydrogen sulfide + Pyruvate + Ammonia (R00782, EC 4.4.1.13). Catalysed by cysteine-S-conjugate beta-lyase: X808_14280.
* 3-Sulfino-L-alanine => 3-Sulfinylpyruvate. 3-Sulfino-L-alanine + 2-Oxoglutarate <=> 3-Sulfinylpyruvate + L-Glutamate (R02619, EC 2.6.1.1). Catalysed by aspartate aminotransferase: X808_10800.
* L-Cysteine <=> Mercaptopyruvate. L-Cysteine + 2-Oxoglutarate <=> Mercaptopyruvate + Glutamate (R00896, EC 2.6.1.1). Catalysed by aspartate aminotransferase: X808_10800.
* L-Cysteate <=> 3-Sulfopyruvate. L-Cysteate + 2-Oxoglutarate <=> 3-Sulfopyruvate + L-Glutamate (R02433, EC 2.6.1.1). Catalysed by aspartate aminotransferase: X808_10800.
* L-Cysteine <=> D-Cysteine (R00903, EC 5.1.1.10). Catalysed by amino-acid racemase: X808_17690.
* L-Cystine => Thiocysteine. L-Cystine + H2O <=> Pyruvate + Ammonia + Thiocysteine (R02408, EC 4.4.1.13). Catalysed by cysteine-S-conjugate beta-lyase: X808_14280.
* L-Serine => Dehydroalanine. L-Serine <=> Dehydroalanine + H2O (R00590, EC 4.3.1.17). Catalysed by L-serine dehydratase: X808_7380.
* O-Phospho-L-serine <=> 3-Phosphonooxypyruvate. O-Phospho-L-serine + 2-Oxoglutarate <=> 3-Phosphonooxypyruvate + L-Glutamate (R04173, EC 2.6.1.52). Catalysed by phosphoserine aminotransferase: X808_9790.
* 3-Phosphonooxypyruvate <=> 3-Phospho-D-glycerate. 3-Phospho-D-glycerate + NAD+ <=> 3-Phosphonooxypyruvate + NADH + H+ (R01513, EC 1.1.1.95). Catalysed by D-3-phosphoglycerate dehydrogenase / 2-oxoglutarate reductase: X808_3220.
* O-Phospho-L-serine => L-Cysteine. O-Phospho-L-serine + Hydrogen sulfide <=> L-Cysteine + Orthophosphate (R07274, EC 2.5.1.47). Catalysed by cysteine synthase: X808_15300.
* (2R)-3-Sulfolactate <=> 3-Sulfopyruvate. (2R)-3-Sulfolactate + NAD+ <=> 3-Sulfopyruvate + NADH + H+ (R07136, EC 1.1.1.37). Catalysed by malate dehydrogenase: X808_16560.

[Modules complete in this genome]
* Cysteine biosynthesis, serine => cysteine (M00021)
* Methionine biosynthesis, aspartate => homoserine => methionine (M00017)
